# Carbapenem biosynthesis - Streptomyces sp. RPA4-5
KEGG pathway srpa00332
Organism: Streptomyces sp. RPA4-5 (Prokaryotes > Bacteria > Actinomycetota > Streptomyces)
Genes are placed on KEGG's reference pathway by orthology. The organism may not use every step.
Only part of this genome's gene assignments is listed here.
Class: Metabolism > Biosynthesis of other secondary metabolites

Carbapenems are broad-spectrum beta-lactam antibiotics, which are often considered as the antibiotics of last resort. A naturally occurring carbapenem, thienamycin, was first discovered in Streptomyces cattleya. This diagram shows how a simple carbapenem, carbapenem-3-carboxylate, is synthesized from malonyl-CoA and pyrroline-5-carboxylate. For structurally complex carbapenems, such as thienamycin, olivanic acid, epi-thienamycin and carbapenems of the OA-6129 group, uncertainty remains about the mechanism and timing for the inversion of the C-5 carbapenam bridgehead, the desaturation of the C-2/C-3 bond and the attachment of the C-2 and C-6 side chains.

Reactions:
  L-Glutamate => L-Glutamyl 5-phosphate. ATP + L-Glutamate <=> ADP + L-Glutamyl 5-phosphate (R00239, EC 2.7.2.11). Catalysed by glutamate 5-kinase: HEP86_14405.
  L-Glutamyl 5-phosphate => L-Glutamate 5-semialdehyde. L-Glutamate 5-semialdehyde + Orthophosphate + NADP+ <=> L-Glutamyl 5-phosphate + NADPH + H+ (R03313, EC 1.2.1.41). Catalysed by glutamate-5-semialdehyde dehydrogenase: HEP86_14395.
